KBase model GCF_000008765.1: Butanoate metabolism
Organism: Clostridium acetobutylicum ATCC 824
4 reactions and 6 genes.
The model file names no subsystems; reactions are grouped by the subsystem or pathway that their identifiers have in BiGG, VMH, KEGG or MetaCyc, so a group may be only a fragment of its pathway.

1. rxn02527 (rxn02527_c0), EC 1.1.1.-
   NADH + H+ + Butanal <=> NAD + n-Butanol  (cytosol)
   Genes: CA_C3299 and CA_C3392 and CA_C3298

2. 4-Hydroxybutanoate:NAD+ oxidoreductase (rxn01201_c0), EC 1.1.1.61, 1.2.1.16
   NAD + 4-Hydroxybutanoate <=> NADH + H+ + 4-Oxobutanoate  (cytosol)
   Genes: CA_C1574

3. ATP:butanoate 1-phosphotransferase (rxn01236_c0), EC 2.7.2.7
   ATP + Butyrate <=> ADP + Butanoylphosphate  (cytosol)
   Genes: CA_C1660 and CA_C3075

4. Acetoacetate:CoA ligase (AMP-forming) (rxn00988_c0), EC 6.2.1.16
   ATP + CoA + Acetoacetate => PPi + AMP + H+ + Acetoacetyl-CoA  (cytosol)

Genes: CA_C3299, CA_C3392, CA_C3298, CA_C1574, CA_C1660, CA_C3075